glutaminyl-tRNAgln biosynthesis via transamidation in an organism or community that the file does not name
Subsystem of Cecum.out.p_ctg.gfa.seq.fa.len.circular.fa.009 (ParkinsonLab/ChickenGIT_modeling), a genome-scale metabolic model of an organism or community that the file does not name. It holds 3 reactions and 1 gene.

1. L-Glutamine amidohydrolase, EC 3.5.1.38, 3.5.1.2
   H2O + L-Glutamine -> NH3 + L-Glutamate  (cytosol)

2. L-Glutamate:tRNA(Glu) ligase (AMP-forming), EC 6.1.1.24
   ATP + L-Glutamate + tRNA-Glu -> PPi + H+ + AMP + L-Glutamyl-tRNA-Glu  (cytosol)
   Genes: Cecum_out_p_ctg_gfa_seq_fa_len_circular__452888_451335

3. D-Glutamine amidohydrolase, EC 3.5.1.38, 3.5.1.2
   H2O + D-Glutamine -> NH3 + D-Glutamate  (cytosol)